Metabolic pathways - Rhodobacter xanthinilyticus (part 7 of 7)
KEGG pathway rhp01100
Organism: Rhodobacter xanthinilyticus (Prokaryotes > Bacteria > Alphaproteobacteria > Rhodobacter)
Derived from the reference map by orthology, which does not show that the pathway is active here.

[Further reactions]
* D-Tagatose 6-phosphate <=> D-Tagatose 1,6-bisphosphate. ITP + D-Tagatose 6-phosphate <=> IDP + D-Tagatose 1,6-bisphosphate (R03239, EC 2.7.1.11). Catalysed by 6-phosphofructokinase 2: LPB142_04515.
* myo-Inositol 4-phosphate <=> myo-Inositol. myo-Inositol 4-phosphate + H2O <=> myo-Inositol + Orthophosphate (R01186, EC 3.1.3.25). Catalysed by myo-inositol-1(or 4)-monophosphatase: LPB142_00285, LPB142_15175.
* 4-Aminobutyraldehyde <=> 4-Aminobutanoate. 4-Aminobutyraldehyde + NADP+ + H2O <=> 4-Aminobutanoate + NADPH + H+ (R01986, EC 1.2.1.3). Catalysed by aldehyde dehydrogenase (NAD+): LPB142_02080, LPB142_03540, LPB142_07230, LPB142_07835.
* 4-Aminobutyraldehyde <=> 4-Aminobutanoate. 4-Aminobutyraldehyde + NAD+ + H2O <=> 4-Aminobutanoate + NADH + H+ (R02549, EC 1.2.1.19, 1.2.1.3). Catalysed by aldehyde dehydrogenase (NAD+): LPB142_02080, LPB142_03540, LPB142_07230, LPB142_07835; aminobutyraldehyde dehydrogenase: LPB142_07430.
* Putrescine <=> 4-Aminobutyraldehyde. Putrescine + Pyruvate <=> 4-Aminobutyraldehyde + L-Alanine (R08714, EC 2.6.1.113). Catalysed by putrescine---pyruvate transaminase: LPB142_07765.
* Carboxyspermidine <=> Spermidine. Carboxyspermidine <=> Spermidine + CO2 (R09081, EC 4.1.1.96). Catalysed by carboxynorspermidine decarboxylase: LPB142_01505.
* 3,4-Dihydroxymandelaldehyde <=> 3,4-Dihydroxyphenylethyleneglycol. 3,4-Dihydroxyphenylethyleneglycol + NAD+ <=> 3,4-Dihydroxymandelaldehyde + NADH + H+ (R04880, EC 1.1.1.1). Catalysed by S-(hydroxymethyl)glutathione dehydrogenase / alcohol dehydrogenase: LPB142_04985.
* Creatine <=> Sarcosine. Creatine + H2O <=> Sarcosine + Urea (R01566, EC 3.5.3.3). Catalysed by creatinase: LPB142_15105.
* Creatinine <=> Creatine. Creatinine + H2O <=> Creatine (R01884, EC 3.5.2.10). Catalysed by creatinine amidohydrolase: LPB142_02150.
* Creatinine <=> N-Methylhydantoin. Creatinine + H2O <=> N-Methylhydantoin + Ammonia (R02922, EC 3.5.4.21). Catalysed by cytosine/creatinine deaminase: LPB142_02170, LPB142_09720.
* L-Glutamate 5-semialdehyde <=> L-Glutamate. L-Glutamate 5-semialdehyde + NAD+ + H2O <=> L-Glutamate + NADH + H+ (R00245, EC 1.2.1.88). Catalysed by RHH-type transcriptional regulator, proline utilization regulon repressor / proline dehydrogenase / delta 1-pyrroline-5-carboxylate dehydrogenase: LPB142_15420.
* 3'-Phosphoadenylyl sulfate <=> Adenylyl sulfate. 3'-Phosphoadenylyl sulfate + H2O <=> Adenylyl sulfate + Orthophosphate (R00508, EC 3.1.3.7). Catalysed by 3'(2'), 5'-bisphosphate nucleotidase: LPB142_01475.
* Galactitol <=> D-Tagatose. Galactitol + NAD+ <=> D-Tagatose + NADH + H+ (R02928, EC 1.1.1.16). Catalysed by galactitol 2-dehydrogenase / sorbitol dehydrogenase: LPB142_03210.
* sn-Glycerol 3-phosphate <=> Glycerol. ATP + Glycerol <=> ADP + sn-Glycerol 3-phosphate (R00847, EC 2.7.1.30). Catalysed by glycerol kinase: LPB142_00510, LPB142_17365.
* sn-Glycerol 3-phosphate <=> Glycerone phosphate. sn-Glycerol 3-phosphate + FAD <=> Glycerone phosphate + FADH2 (R00848, EC 1.1.5.3). Catalysed by glycerol-3-phosphate dehydrogenase: LPB142_00545, LPB142_07560.
* sn-Glycerol 3-phosphate <=> 1-Acyl-sn-glycerol 3-phosphate. Acyl phosphate + sn-Glycerol 3-phosphate <=> 1-Acyl-sn-glycerol 3-phosphate + Orthophosphate (R12241, EC 2.3.1.275). Catalysed by acyl phosphate:glycerol-3-phosphate acyltransferase: LPB142_02760.
* 1,2-Diacyl-sn-glycerol <=> Phosphatidate. ATP + 1,2-Diacyl-sn-glycerol <=> ADP + Phosphatidate (R02240, EC 2.7.1.107). Catalysed by diacylglycerol kinase (ATP): LPB142_13390.
* N-Acetyl-D-glucosamine 6-phosphate <=> D-Glucosamine 6-phosphate. N-Acetyl-D-glucosamine 6-phosphate + H2O <=> D-Glucosamine 6-phosphate + Acetate (R02059, EC 3.5.1.25). Catalysed by N-acetylglucosamine-6-phosphate deacetylase: LPB142_14305.
* CDP-diacylglycerol <=> Phosphatidylglycerophosphate. CDP-diacylglycerol + sn-Glycerol 3-phosphate <=> CMP + Phosphatidylglycerophosphate (R01801, EC 2.7.8.5). Catalysed by CDP-diacylglycerol---glycerol-3-phosphate 3-phosphatidyltransferase: LPB142_02745.
* Phosphatidylglycerophosphate <=> Phosphatidylglycerol. Phosphatidylglycerophosphate + H2O <=> Phosphatidylglycerol + Orthophosphate (R02029, EC 3.1.3.27). Catalysed by phosphatidylglycerophosphatase A: LPB142_09560.
* Cardiolipin <=> Phosphatidylglycerol. 2 Phosphatidylglycerol <=> Cardiolipin + Glycerol (R07390, EC 2.7.8.-). Catalysed by cardiolipin synthase A/B: LPB142_15380.
* Cardiolipin <=> Phosphatidylglycerol. Phosphatidylglycerol + Phosphatidylethanolamine <=> Cardiolipin + Ethanolamine (R11062, EC 2.7.8.-). Catalysed by cardiolipin synthase C: LPB142_14060.
* D-Glucose 6-phosphate <=> D-Glucose. ATP + D-Glucose <=> ADP + D-Glucose 6-phosphate (R00299, EC 2.7.1.2). Catalysed by glucokinase: LPB142_09165.
* D-Glucose 6-phosphate <=> D-Fructose 6-phosphate (R00771, EC 5.3.1.9). Catalysed by glucose-6-phosphate isomerase: LPB142_06775.
* D-Ornithine <=> 5-Amino-2-oxopentanoic acid. D-Ornithine + 2-Oxo acid <=> 5-Amino-2-oxopentanoic acid + D-Amino acid (R02459, EC 2.6.1.21). Catalysed by D-alanine transaminase: LPB142_02995.
* Cys-Gly <=> Glycine + L-Cysteine. Cys-Gly + H2O <=> L-Cysteine + Glycine (R00899, EC 3.4.11.1, 3.4.11.2). Catalysed by leucyl aminopeptidase: LPB142_10190, LPB142_14925; aminopeptidase N: LPB142_10990.
* Glutathione <=> R-S-Glutathione. RX + Glutathione <=> Halide + R-S-Glutathione (R03522, EC 2.5.1.18). Catalysed by glutathione S-transferase: LPB142_01900, LPB142_03760, LPB142_03865, LPB142_13350, LPB142_14825.
* R-S-Cysteinylglycine <=> S-Substituted L-cysteine. R-S-Cysteinylglycine + H2O <=> S-Substituted L-cysteine + Glycine (R04951, EC 3.4.11.1, 3.4.11.2). Catalysed by leucyl aminopeptidase: LPB142_10190, LPB142_14925; aminopeptidase N: LPB142_10990.
* Glutathione disulfide <=> Glutathione. 2 Glutathione + NADP+ <=> Glutathione disulfide + NADPH + H+ (R00115, EC 1.8.1.7). Catalysed by glutathione reductase (NADPH): LPB142_11270.
* Glutathione <=> 5-Oxoproline + Cys-Gly. Glutathione <=> Cys-Gly + 5-Oxoproline (R11861, EC 4.3.2.7). Catalysed by glutathione-specific gamma-glutamylcyclotransferase: LPB142_05135.
* Glutathione disulfide <=> Glutathione. Hydrogen peroxide + 2 Glutathione <=> Glutathione disulfide + 2 H2O (R00274, EC 1.11.1.9). Catalysed by glutathione peroxidase: LPB142_15450.
* Glutathione disulfide <=> Glutathione. 2 Glutathione + ROOH <=> Glutathione disulfide + H2O + ROH (R12578, EC 1.11.1.27). Catalysed by glutaredoxin/glutathione-dependent peroxiredoxin: LPB142_14210.
* Peptide <=> L-Proline. Peptide + H2O <=> L-Proline + Peptide (R00135, EC 3.4.11.5). Catalysed by proline iminopeptidase: LPB142_01670.
* 4-Hydroxy-2-oxoglutarate <=> Glyoxylate. 4-Hydroxy-2-oxoglutarate <=> Pyruvate + Glyoxylate (R00470, EC 4.1.3.42). Catalysed by 2-dehydro-3-deoxyphosphogluconate aldolase / (4S)-4-hydroxy-2-oxoglutarate aldolase: LPB142_06735.
* ITP <=> IMP. ITP + H2O <=> IMP + Diphosphate (R00720, EC 3.6.1.66). Catalysed by XTP/dITP diphosphohydrolase: LPB142_01070; nucleoside triphosphate diphosphatase: LPB142_09645.
* ITP <=> IDP. ATP + IDP <=> ADP + ITP (R00722, EC 2.7.4.6). Catalysed by nucleoside-diphosphate kinase: LPB142_08150.
* Ethanol <=> Acetaldehyde. Ethanol + NAD+ <=> Acetaldehyde + NADH + H+ (R00754, EC 1.1.1.1). Catalysed by S-(hydroxymethyl)glutathione dehydrogenase / alcohol dehydrogenase: LPB142_04985.
* Mannitol <=> D-Fructose. Mannitol + NAD+ <=> D-Fructose + NADH + H+ (R00868, EC 1.1.1.67). Catalysed by mannitol 2-dehydrogenase: LPB142_03215.
* D-Sorbitol <=> D-Fructose. D-Sorbitol + NAD+ <=> D-Fructose + NADH + H+ (R00875, EC 1.1.1.-). Catalysed by galactitol 2-dehydrogenase / sorbitol dehydrogenase: LPB142_03210.
* D-Ribose <=> D-Ribose 5-phosphate. ATP + D-Ribose <=> ADP + D-Ribose 5-phosphate (R01051, EC 2.7.1.15). Catalysed by ribokinase: LPB142_01040.
* ADP-ribose <=> D-Ribose 5-phosphate. ADP-ribose + H2O <=> AMP + D-Ribose 5-phosphate (R01054, EC 3.6.1.13, 3.6.1.-). Catalysed by ADP-ribose diphosphatase: LPB142_08495.
* O-Acetyl-L-homoserine <=> L-Homocysteine. O-Acetyl-L-homoserine + Hydrogen sulfide <=> L-Homocysteine + Acetate (R01287, EC 2.5.1.49). Catalysed by O-acetylhomoserine (thiol)-lyase: LPB142_13125.
* Acyl-[acyl-carrier protein] <=> trans-2,3-Dehydroacyl-[acyl-carrier protein]. Acyl-[acyl-carrier protein] + NADP+ <=> trans-2,3-Dehydroacyl-[acyl-carrier protein] + NADPH + H+ (R01404, EC 1.3.1.10). Catalysed by enoyl-[acyl-carrier protein] reductase I: LPB142_04570, LPB142_05320, LPB142_06660.
* 5-Methylcytosine <=> Thymine. 5-Methylcytosine + H2O <=> Thymine + Ammonia (R01411, EC 3.5.4.1). Catalysed by cytosine/creatinine deaminase: LPB142_02170, LPB142_09720.
* D-Xylose <=> D-Xylulose (R01432, EC 5.3.1.5). Catalysed by xylose isomerase: LPB142_05835.
* Cob(I)alamin <=> Cobamide coenzyme. ATP + Cob(I)alamin <=> Triphosphate + Cobamide coenzyme (R01492, EC 2.5.1.17). Catalysed by cob(I)alamin adenosyltransferase: LPB142_13995; cob(I)alamin adenosyltransferase: LPB142_02360.
* Deoxycytidine <=> dCMP. dCMP + H2O <=> Deoxycytidine + Orthophosphate (R01664, EC 3.1.3.5, 3.1.3.89). Catalysed by 5'/3'-nucleotidase: LPB142_06560; 5'-nucleotidase: LPB142_00320; 5'-nucleotidase / UDP-sugar diphosphatase: LPB142_11650.
* Butanoic acid <=> Butanoyl-CoA. Butanoyl-CoA + Acetate <=> Butanoic acid + Acetyl-CoA (R01179, EC 2.8.3.8). Catalysed by acetate CoA/acetoacetate CoA-transferase alpha subunit: LPB142_04840; acetate CoA/acetoacetate CoA-transferase beta subunit: LPB142_04835.
* Pyridoxal <=> Pyridoxamine. Pyridoxamine + H2O + Oxygen <=> Pyridoxal + Ammonia + Hydrogen peroxide (R01710, EC 1.4.3.5). Catalysed by pyridoxamine 5'-phosphate oxidase: LPB142_06665.
* Pyridoxal <=> Pyridoxine. Pyridoxine + Oxygen <=> Pyridoxal + Hydrogen peroxide (R01711, EC 1.4.3.5). Catalysed by pyridoxamine 5'-phosphate oxidase: LPB142_06665.
* (R)-S-Lactoylglutathione <=> (R)-Lactate. (R)-S-Lactoylglutathione + H2O <=> Glutathione + (R)-Lactate (R01736, EC 3.1.2.6). Catalysed by hydroxyacylglutathione hydrolase: LPB142_05165.
* O-Acetyl-L-homoserine <=> L-Homoserine. Acetyl-CoA + L-Homoserine <=> CoA + O-Acetyl-L-homoserine (R01776, EC 2.3.1.31). Catalysed by homoserine O-succinyltransferase/O-acetyltransferase: LPB142_09005.
* D-Glucosamine <=> D-Glucosamine 6-phosphate. ATP + D-Glucosamine <=> ADP + D-Glucosamine 6-phosphate (R01961, EC 2.7.1.8). Catalysed by glucosamine kinase: LPB142_14300.
* O-Acetyl-L-homoserine <=> L-Homocysteine. O-Acetyl-L-homoserine + Thiosulfate + Thioredoxin + H+ <=> L-Homocysteine + Sulfite + Thioredoxin disulfide + Acetate (R02026). Catalysed by O-acetylhomoserine (thiol)-lyase: LPB142_13125.
* Imidazole-4-acetaldehyde <=> Imidazole-4-acetate. Imidazole-4-acetaldehyde + NAD+ + H2O <=> Imidazole-4-acetate + NADH + H+ (R04065, EC 1.2.1.3). Catalysed by aldehyde dehydrogenase (NAD+): LPB142_02080, LPB142_03540, LPB142_07230, LPB142_07835.
* Nicotinamide-beta-riboside <=> Nicotinamide. Nicotinamide-beta-riboside + Orthophosphate <=> Nicotinamide + alpha-D-Ribose 1-phosphate (R02294, EC 2.4.2.1). Catalysed by purine-nucleoside phosphorylase: LPB142_14580.
* Nicotinamide-beta-riboside <=> Nicotinamide D-ribonucleotide. Nicotinamide D-ribonucleotide + H2O <=> Nicotinamide-beta-riboside + Orthophosphate (R02323, EC 3.1.3.5). Catalysed by 5'/3'-nucleotidase: LPB142_06560; 5'-nucleotidase / UDP-sugar diphosphatase: LPB142_11650.
* Nicotinamide D-ribonucleotide <=> NAD+. NAD+ + H2O <=> AMP + Nicotinamide D-ribonucleotide (R00103, EC 3.6.1.22, 3.6.1.9). Catalysed by NAD+ diphosphatase: LPB142_14780; nucleoside triphosphate diphosphatase: LPB142_09645.
* Nicotinamide D-ribonucleotide <=> NAD+. ATP + Nicotinamide D-ribonucleotide <=> Diphosphate + NAD+ (R00137, EC 2.7.7.18). Catalysed by nicotinate-nucleotide adenylyltransferase: LPB142_11745.
* Nicotinamide D-ribonucleotide <=> Nicotinate D-ribonucleotide. Nicotinamide D-ribonucleotide + H2O <=> Nicotinate D-ribonucleotide + Ammonia (R02322, EC 3.5.1.42). Catalysed by nicotinamide-nucleotide amidase: LPB142_09565.
* Deoxycytidine <=> Deoxyuridine. Deoxycytidine + H2O <=> Deoxyuridine + Ammonia (R02485, EC 3.5.4.5). Catalysed by cytidine deaminase: LPB142_03700.
* Deoxyuridine <=> dUMP. ATP + Deoxyuridine <=> ADP + dUMP (R02099, EC 2.7.1.21). Catalysed by thymidine kinase: LPB142_04600.
* Deoxyuridine <=> dUMP. dUMP + H2O <=> Deoxyuridine + Orthophosphate (R02102, EC 3.1.3.5, 3.1.3.89). Catalysed by 5'/3'-nucleotidase: LPB142_06560; 5'-nucleotidase: LPB142_00320; 5'-nucleotidase / UDP-sugar diphosphatase: LPB142_11650.
* Deoxyuridine <=> Uracil. Deoxyuridine + Orthophosphate <=> Uracil + 2-Deoxy-D-ribose 1-phosphate (R02484, EC 2.4.2.4, 2.4.2.1). Catalysed by thymidine phosphorylase: LPB142_03705; purine-nucleoside phosphorylase: LPB142_14580.
* (R)-Lactaldehyde <=> Methylglyoxal. (R)-Lactaldehyde + NAD+ <=> Methylglyoxal + NADH + H+ (R02527, EC 1.1.1.79). Catalysed by glyoxylate/hydroxypyruvate reductase: LPB142_04470.
* (R)-S-Lactoylglutathione <=> Methylglyoxal. (R)-S-Lactoylglutathione <=> Glutathione + Methylglyoxal (R02530, EC 4.4.1.5). Catalysed by lactoylglutathione lyase: LPB142_05370, LPB142_13370.
* beta-D-Fructose 6-phosphate <=> alpha-D-Glucose 6-phosphate. alpha-D-Glucose 6-phosphate <=> beta-D-Fructose 6-phosphate (R02740, EC 5.3.1.9). Catalysed by glucose-6-phosphate isomerase: LPB142_06775.
* 2-Deoxy-D-ribose 1-phosphate <=> 2-Deoxy-D-ribose 5-phosphate (R02749, EC 5.4.2.7). Catalysed by phosphopentomutase: LPB142_03710.
* 2-Deoxy-D-ribose 5-phosphate <=> D-Glyceraldehyde 3-phosphate. 2-Deoxy-D-ribose 5-phosphate <=> D-Glyceraldehyde 3-phosphate + Acetaldehyde (R01066, EC 4.1.2.4). Catalysed by deoxyribose-phosphate aldolase: LPB142_03545.
* 2-Deoxy-D-ribose 5-phosphate <=> Deoxyribose. 2-Deoxy-D-ribose 5-phosphate + ADP <=> Deoxyribose + ATP (R02750, EC 2.7.1.15). Catalysed by ribokinase: LPB142_01040.
* 3-Oxoacyl-[acyl-carrier protein] <=> (3R)-3-Hydroxyacyl-[acyl-carrier protein]. (3R)-3-Hydroxyacyl-[acyl-carrier protein] + NADP+ <=> 3-Oxoacyl-[acyl-carrier protein] + NADPH + H+ (R02767, EC 1.1.1.100). Catalysed by 3-oxoacyl-[acyl-carrier protein] reductase: LPB142_00765, LPB142_07920, LPB142_11370.
* (3R)-3-Hydroxyacyl-[acyl-carrier protein] <=> trans-2,3-Dehydroacyl-[acyl-carrier protein]. (3R)-3-Hydroxyacyl-[acyl-carrier protein] <=> trans-2,3-Dehydroacyl-[acyl-carrier protein] + H2O (R10208, EC 4.2.1.59). Catalysed by 3-hydroxyacyl-[acyl-carrier protein] dehydratase / trans-2-decenoyl-[acyl-carrier protein] isomerase: LPB142_05310; 3-hydroxyacyl-[acyl-carrier-protein] dehydratase: LPB142_08925.
* UDP-N-acetylmuramoyl-L-alanine <=> UDP-N-acetylmuramoyl-L-alanyl-D-glutamate. ATP + UDP-N-acetylmuramoyl-L-alanine + D-Glutamate <=> ADP + Orthophosphate + UDP-N-acetylmuramoyl-L-alanyl-D-glutamate (R02783, EC 6.3.2.9). Catalysed by UDP-N-acetylmuramoylalanine--D-glutamate ligase: LPB142_11130.
* UDP-N-acetylmuramoyl-L-alanyl-gamma-D-glutamyl-L-lysine <=> UDPMurNAc(oyl-L-Ala-D-gamma-Glu-L-Lys-D-Ala-D-Ala). ATP + UDP-N-acetylmuramoyl-L-alanyl-gamma-D-glutamyl-L-lysine + D-Alanyl-D-alanine <=> ADP + Orthophosphate + UDPMurNAc(oyl-L-Ala-D-gamma-Glu-L-Lys-D-Ala-D-Ala) (R04573, EC 6.3.2.10). Catalysed by UDP-N-acetylmuramoyl-tripeptide--D-alanyl-D-alanine ligase: LPB142_11145.
* UDPMurNAc(oyl-L-Ala-D-gamma-Glu-L-Lys-D-Ala-D-Ala) <=> MurAc(oyl-L-Ala-D-gamma-Glu-L-Lys-D-Ala-D-Ala)-diphospho-undecaprenol. UDPMurNAc(oyl-L-Ala-D-gamma-Glu-L-Lys-D-Ala-D-Ala) + di-trans,poly-cis-Undecaprenyl phosphate <=> UMP + MurAc(oyl-L-Ala-D-gamma-Glu-L-Lys-D-Ala-D-Ala)-diphospho-undecaprenol (R05629, EC 2.7.8.13). Catalysed by phospho-N-acetylmuramoyl-pentapeptide-transferase: LPB142_11140.
* MurAc(oyl-L-Ala-D-gamma-Glu-L-Lys-D-Ala-D-Ala)-diphospho-undecaprenol <=> Undecaprenyl-diphospho-N-acetylmuramoyl-(N-acetylglucosamine)-L-alanyl-gamma-D-glutamyl-L-lysyl-D-alanyl-D-alanine. MurAc(oyl-L-Ala-D-gamma-Glu-L-Lys-D-Ala-D-Ala)-diphospho-undecaprenol + UDP-N-acetyl-alpha-D-glucosamine <=> Undecaprenyl-diphospho-N-acetylmuramoyl-(N-acetylglucosamine)-L-alanyl-gamma-D-glutamyl-L-lysyl-D-alanyl-D-alanine + UDP (R05662, EC 2.4.1.227). Catalysed by UDP-N-acetylglucosamine--N-acetylmuramyl-(pentapeptide) pyrophosphoryl-undecaprenol N-acetylglucosamine transferase: LPB142_11115.
* XTP <=> Xanthosine 5'-phosphate. XTP + H2O <=> Xanthosine 5'-phosphate + Diphosphate (R02720, EC 3.6.1.66). Catalysed by XTP/dITP diphosphohydrolase: LPB142_01070.
* Pantetheine <=> Pantetheine 4'-phosphate. ATP + Pantetheine <=> ADP + Pantetheine 4'-phosphate (R02971, EC 2.7.1.33). Catalysed by type III pantothenate kinase: LPB142_10830.
* UDP-N-acetylmuramoyl-L-alanine <=> UDP-N-acetylmuramate. ATP + UDP-N-acetylmuramate + L-Alanine <=> ADP + Orthophosphate + UDP-N-acetylmuramoyl-L-alanine (R03193, EC 6.3.2.8). Catalysed by UDP-N-acetylmuramate--alanine ligase: LPB142_11110.
* 4-Trimethylammoniobutanal <=> 4-Trimethylammoniobutanoate. 4-Trimethylammoniobutanal + NAD+ + H2O <=> 4-Trimethylammoniobutanoate + NADH + H+ (R03283, EC 1.2.1.3). Catalysed by aldehyde dehydrogenase (NAD+): LPB142_02080, LPB142_03540, LPB142_07230, LPB142_07835.
* 3-Hydroxyphenylacetate <=> 3,4-Dihydroxyphenylacetate. 3-Hydroxyphenylacetate + Oxygen + NADH + H+ <=> 3,4-Dihydroxyphenylacetate + NAD+ + H2O (R03299, EC 1.14.14.9). Catalysed by 4-hydroxyphenylacetate 3-monooxygenase: LPB142_07400.
* 2-Carboxy-2,5-dihydro-5-oxofuran-2-acetate <=> 2-Oxo-2,3-dihydrofuran-5-acetate. 2-Carboxy-2,5-dihydro-5-oxofuran-2-acetate <=> 2-Oxo-2,3-dihydrofuran-5-acetate + CO2 (R03470, EC 4.1.1.44). Catalysed by 4-carboxymuconolactone decarboxylase: LPB142_10865.
* 2',3'-Cyclic AMP <=> 3'-AMP. 2',3'-Cyclic AMP + H2O <=> 3'-AMP (R03537, EC 3.1.4.16). Catalysed by 2',3'-cyclic-nucleotide 2'-phosphodiesterase / 3'-nucleotidase: LPB142_14785; 2',3'-cyclic-nucleotide 2'-phosphodiesterase: LPB142_06130.
* 3'-AMP <=> Adenosine. 3'-AMP + H2O <=> Adenosine + Orthophosphate (R01562, EC 3.1.3.6). Catalysed by 2',3'-cyclic-nucleotide 2'-phosphodiesterase / 3'-nucleotidase: LPB142_14785; 5'/3'-nucleotidase: LPB142_06560.
* 2',3'-Cyclic UMP <=> 3'-UMP. 2',3'-Cyclic UMP + H2O <=> 3'-UMP (R03538, EC 3.1.4.16). Catalysed by 2',3'-cyclic-nucleotide 2'-phosphodiesterase / 3'-nucleotidase: LPB142_14785; 2',3'-cyclic-nucleotide 2'-phosphodiesterase: LPB142_06130.
* 3'-UMP <=> Uridine. 3'-UMP + H2O <=> Uridine + Orthophosphate (R01877, EC 3.1.3.6). Catalysed by 2',3'-cyclic-nucleotide 2'-phosphodiesterase / 3'-nucleotidase: LPB142_14785; 5'/3'-nucleotidase: LPB142_06560.
* Carbamate <=> Carbamoyl phosphate. ATP + Carbamate <=> ADP + Carbamoyl phosphate (R01395, EC 6.3.5.5). Catalysed by carbamoyl-phosphate synthase large subunit: LPB142_03945; carbamoyl-phosphate synthase small subunit: LPB142_12840.
* L-Selenocysteine <=> L-Alanine + Hydrogen selenide. L-Selenocysteine + Reduced acceptor <=> Hydrogen selenide + L-Alanine + Acceptor (R03599, EC 4.4.1.16). Catalysed by cysteine desulfurase / selenocysteine lyase: LPB142_09880.
* Hydrogen selenide <=> Selenophosphoric acid. ATP + Hydrogen selenide + H2O <=> AMP + Selenophosphoric acid + Orthophosphate (R03595, EC 2.7.9.3). Catalysed by selenide, water dikinase: LPB142_13560.
* Phylloquinone <=> Phylloquinol. Phylloquinone + NADH + H+ <=> Phylloquinol + NAD+ (R03816, EC 1.6.5.2). Catalysed by NAD(P)H dehydrogenase (quinone): LPB142_02155, LPB142_02160; NAD(P)H dehydrogenase (quinone): LPB142_05775.
* Glutaminyl-tRNA <=> L-Glutamyl-tRNA(Gln). Glutaminyl-tRNA + L-Glutamate + Orthophosphate + ADP <=> L-Glutamyl-tRNA(Gln) + L-Glutamine + ATP + H2O (R03905, EC 6.3.5.7). Catalysed by aspartyl-tRNA(Asn)/glutamyl-tRNA(Gln) amidotransferase subunit A: LPB142_02110; aspartyl-tRNA(Asn)/glutamyl-tRNA(Gln) amidotransferase subunit B: gatB (LPB142_10995).
* 2',3'-Cyclic CMP <=> 3'-CMP. 2',3'-Cyclic CMP + H2O <=> 3'-CMP (R03929, EC 3.1.4.16). Catalysed by 2',3'-cyclic-nucleotide 2'-phosphodiesterase / 3'-nucleotidase: LPB142_14785; 2',3'-cyclic-nucleotide 2'-phosphodiesterase: LPB142_06130.
* 3'-CMP <=> Cytidine. 3'-CMP + H2O <=> Cytidine + Orthophosphate (R02370, EC 3.1.3.6). Catalysed by 2',3'-cyclic-nucleotide 2'-phosphodiesterase / 3'-nucleotidase: LPB142_14785; 5'/3'-nucleotidase: LPB142_06560.
* 3-Hydroxyisovaleryl-CoA <=> 3-Methylcrotonyl-CoA. 3-Hydroxyisovaleryl-CoA <=> 3-Methylcrotonyl-CoA + H2O (R04137, EC 4.2.1.17). Catalysed by 3-hydroxyacyl-CoA dehydrogenase / enoyl-CoA hydratase / 3-hydroxybutyryl-CoA epimerase: LPB142_03750.
* (2S,3S)-3-Hydroxy-2-methylbutanoyl-CoA <=> 2-Methylacetoacetyl-CoA. (2S,3S)-3-Hydroxy-2-methylbutanoyl-CoA + NAD+ <=> 2-Methylacetoacetyl-CoA + NADH + H+ (R04203, EC 1.1.1.35). Catalysed by 3-hydroxyacyl-CoA dehydrogenase / enoyl-CoA hydratase / 3-hydroxybutyryl-CoA epimerase: LPB142_03750.
* (2S,3S)-3-Hydroxy-2-methylbutanoyl-CoA <=> 2-Methylbut-2-enoyl-CoA. (2S,3S)-3-Hydroxy-2-methylbutanoyl-CoA <=> 2-Methylbut-2-enoyl-CoA + H2O (R04204, EC 4.2.1.17). Catalysed by 3-hydroxyacyl-CoA dehydrogenase / enoyl-CoA hydratase / 3-hydroxybutyryl-CoA epimerase: LPB142_03750.
* Phenylpropanoate <=> cis-3-(Carboxy-ethyl)-3,5-cyclo-hexadiene-1,2-diol. Phenylpropanoate + Oxygen + NADH + H+ <=> cis-3-(Carboxy-ethyl)-3,5-cyclo-hexadiene-1,2-diol + NAD+ (R06782, EC 1.14.12.19). Catalysed by 3-phenylpropionate/trans-cinnamate dioxygenase ferredoxin reductase component: LPB142_14215.
* 5-Hydroxyindoleacetaldehyde <=> 5-Hydroxyindoleacetate. 5-Hydroxyindoleacetaldehyde + NAD+ + H2O <=> 5-Hydroxyindoleacetate + H+ + NADH (R04903, EC 1.2.1.3). Catalysed by aldehyde dehydrogenase (NAD+): LPB142_02080, LPB142_03540, LPB142_07230, LPB142_07835.
* L-Selenocystathionine <=> Selenohomocysteine. L-Selenocystathionine + H2O <=> Selenohomocysteine + Ammonia + Pyruvate (R04941, EC 4.4.1.13). Catalysed by cysteine-S-conjugate beta-lyase: LPB142_16710.
* Selenohomocysteine <=> L-Selenomethionine. Selenohomocysteine + 5-Methyltetrahydropteroyltri-L-glutamate <=> L-Selenomethionine + Tetrahydropteroyltri-L-glutamate (R09365, EC 2.1.1.13). Catalysed by 5-methyltetrahydrofolate--homocysteine methyltransferase: LPB142_06820, LPB142_10105.
* L-Selenomethionine <=> Selenomethionyl-tRNA(Met). ATP + L-Selenomethionine + tRNA(Met) <=> AMP + Diphosphate + Selenomethionyl-tRNA(Met) (R04773, EC 6.1.1.10). Catalysed by methionyl-tRNA synthetase: LPB142_03605.
* 2',3'-Cyclic GMP <=> Guanosine 3'-phosphate. 2',3'-Cyclic GMP + H2O <=> Guanosine 3'-phosphate (R05135, EC 3.1.4.16). Catalysed by 2',3'-cyclic-nucleotide 2'-phosphodiesterase / 3'-nucleotidase: LPB142_14785; 2',3'-cyclic-nucleotide 2'-phosphodiesterase: LPB142_06130.
* Guanosine 3'-phosphate <=> Guanosine. Guanosine 3'-phosphate + H2O <=> Guanosine + Orthophosphate (R02148, EC 3.1.3.6). Catalysed by 2',3'-cyclic-nucleotide 2'-phosphodiesterase / 3'-nucleotidase: LPB142_14785; 5'/3'-nucleotidase: LPB142_06560.
* Ethanol <=> Acetaldehyde. Ethanol + 2 Ferricytochrome c <=> 2 Ferrocytochrome c + Acetaldehyde + 2 H+ (R05198, EC 1.1.2.8). Catalysed by alcohol dehydrogenase (cytochrome c): LPB142_05060.
* trans-3-Chloroacrylic acid <=> trans-3-Chloroallyl aldehyde. trans-3-Chloroallyl aldehyde + H2O <=> trans-3-Chloroacrylic acid + 2 H+ (R05237, EC 1.2.1.3). Catalysed by aldehyde dehydrogenase (NAD+): LPB142_02080, LPB142_03540, LPB142_07230, LPB142_07835.
* trans-3-Chloroallyl aldehyde <=> trans-3-Chloro-2-propene-1-ol. trans-3-Chloro-2-propene-1-ol + NAD+ <=> trans-3-Chloroallyl aldehyde + NADH + H+ (R05233, EC 1.1.1.1). Catalysed by S-(hydroxymethyl)glutathione dehydrogenase / alcohol dehydrogenase: LPB142_04985.
* cis-3-Chloroacrylic acid <=> cis-3-Chloroallyl aldehyde. cis-3-Chloroallyl aldehyde + H2O <=> cis-3-Chloroacrylic acid + 2 H+ (R05238, EC 1.2.1.3). Catalysed by aldehyde dehydrogenase (NAD+): LPB142_02080, LPB142_03540, LPB142_07230, LPB142_07835.
* cis-3-Chloroallyl aldehyde <=> cis-3-Chloro-2-propene-1-ol. cis-3-Chloro-2-propene-1-ol + NAD+ <=> cis-3-Chloroallyl aldehyde + NADH + H+ (R05234, EC 1.1.1.1). Catalysed by S-(hydroxymethyl)glutathione dehydrogenase / alcohol dehydrogenase: LPB142_04985.
* Chloroacetic acid <=> Chloroacetaldehyde. Chloroacetaldehyde + NAD+ + H2O <=> Chloroacetic acid + NADH + H+ (R05286, EC 1.2.1.3). Catalysed by aldehyde dehydrogenase (NAD+): LPB142_02080, LPB142_03540, LPB142_07230, LPB142_07835.
* Chloroacetaldehyde <=> 2-Chloroethanol. 2-Chloroethanol + 2 Ferricytochrome c <=> Chloroacetaldehyde + 2 Ferrocytochrome c + 2 H+ (R05285, EC 1.1.2.8). Catalysed by alcohol dehydrogenase (cytochrome c): LPB142_05060.
* Chloroacetic acid <=> Glycolate. Chloroacetic acid + H2O <=> Glycolate + Hydrochloric acid (R05287, EC 3.8.1.2). Catalysed by 2-haloacid dehalogenase: LPB142_14405.
* Cobalt-precorrin 3 <=> Cobalt-precorrin 4. Cobalt-precorrin 3 + S-Adenosyl-L-methionine <=> Cobalt-precorrin 4 + S-Adenosyl-L-homocysteine (R05809, EC 2.1.1.131). Catalysed by precorrin-3B C17-methyltransferase / cobalt-factor III methyltransferase: LPB142_02395.
* L-Allothreonine <=> Glycine. L-Allothreonine <=> Glycine + Acetaldehyde (R06171, EC 4.1.2.48). Catalysed by threonine aldolase: LPB142_05255.
* 1D-chiro-Inositol <=> 1-Keto-D-chiro-inositol. 1D-chiro-Inositol + NAD+ <=> 1-Keto-D-chiro-inositol + NADH + H+ (R09951, EC 1.1.1.369). Catalysed by myo-inositol 2-dehydrogenase / D-chiro-inositol 1-dehydrogenase: LPB142_00915.
* Linamarin <=> Acetone cyanohydrin. Linamarin + H2O <=> Acetone cyanohydrin + beta-D-Glucose (R10040, EC 3.2.1.21). Catalysed by beta-glucosidase: LPB142_09170.
* (S)-2-Aminobutanoate <=> 2-Oxobutanoate. (S)-2-Aminobutanoate + 2-Oxoglutarate <=> 2-Oxobutanoate + L-Glutamate (R10991, EC 2.6.1.42). Catalysed by branched-chain amino acid aminotransferase: LPB142_14535, LPB142_14845.
* (S)-2-Aminobutanoate <=> gamma-L-Glutamyl-L-2-aminobutyrate. ATP + L-Glutamate + (S)-2-Aminobutanoate <=> ADP + Orthophosphate + gamma-L-Glutamyl-L-2-aminobutyrate (R10993, EC 6.3.2.2). Catalysed by glutamate---cysteine ligase: LPB142_02655.
* gamma-L-Glutamyl-L-2-aminobutyrate <=> Ophthalmate. ATP + gamma-L-Glutamyl-L-2-aminobutyrate + Glycine <=> ADP + Orthophosphate + Ophthalmate (R10994, EC 6.3.2.3). Catalysed by glutathione synthase: LPB142_03850.
* H. pylori KDO2-lipid IVA <=> Stearoyl-KDO2-lipid IVA. Octadecanoyl-[acyl-carrier protein] + H. pylori KDO2-lipid IVA <=> Stearoyl-KDO2-lipid IVA + Acyl-carrier protein (R12193, EC 2.3.1.-). Catalysed by Kdo2-lipid IVA lauroyltransferase/acyltransferase: LPB142_10455.
* Acyl-[acyl-carrier protein] <=> Acyl phosphate. Acyl-[acyl-carrier protein] + Orthophosphate <=> Acyl phosphate + Acyl-carrier protein (R12240, EC 2.3.1.274). Catalysed by phosphate acyltransferase: LPB142_10750.
* Daidzin <=> Daidzein. Daidzin + H2O <=> Daidzein + beta-D-Glucose (R13051, EC 3.2.1.21). Catalysed by beta-glucosidase: LPB142_09170.
* Acyl-[acyl-carrier protein] + Malonyl-[acyl-carrier protein] <=> 3-Oxoacyl-[acyl-carrier protein] + CO2 + Acyl-carrier protein (R02768, EC 2.3.1.179, 2.3.1.41). Catalysed by 3-oxoacyl-[acyl-carrier-protein] synthase I: LPB142_05315; 3-oxoacyl-[acyl-carrier-protein] synthase II: LPB142_07935.

[Other genes on the map]
* LPB142_14720: cytochrome-c oxidase, cbb3-type subunit I [K00404; EC 7.1.1.9]
* LPB142_14715: cytochrome-c oxidase, cbb3-type subunit II [K00405]
* LPB142_14705: cytochrome-c oxidase, cbb3-type subunit III [K00406]
* LPB142_14710: cbb3-type cytochrome [K00407]
* LPB142_14860: ubiquinol-cytochrome c reductase iron-sulfur subunit [K00411; EC 7.1.1.8]
* LPB142_14865: cytochrome b [K00412]
* LPB142_14870: cytochrome c1 [K00413]
* LPB142_11935: cyd operon protein YbgT [K00424; EC 7.1.1.7]
* LPB142_03475: F0F1 ATP synthase subunit [K02108]
* LPB142_07795: ATP synthase F0 subunit [K02108]
* LPB142_03485: ATP F0F1 synthase subunit B' [K02109]
* LPB142_03490: ATP F0F1 synthase subunit [K02109]
* LPB142_07805: hypothetical protein [K02109]
* LPB142_03480: F0F1 ATP synthase subunit [K02110]
* LPB142_07800: ATP synthase F0 subunit [K02110]
* LPB142_05180: F0F1 ATP synthase subunit alpha [K02111; EC 7.1.2.2, 7.2.2.1]
* LPB142_07810: F0F1 ATP synthase subunit alpha [K02111; EC 7.1.2.2, 7.2.2.1]
* LPB142_05190: F0F1 ATP synthase subunit beta [K02112; EC 7.1.2.2, 7.2.2.1]
* LPB142_07775: F0F1 ATP synthase subunit beta [K02112; EC 7.1.2.2, 7.2.2.1]
* LPB142_05175: ATP synthase F1 subunit delta [K02113]
* LPB142_05195: ATP synthase F1 subunit epsilon [K02114]
* LPB142_07780: F0F1 ATP synthase subunit epsilon [K02114]
* LPB142_05185: F0F1 ATP synthase subunit gamma [K02115]
* LPB142_07815: hypothetical protein [K02115]
* LPB142_11155: cell division protein FtsI [K03587; EC 3.4.16.4]
* LPB142_10650: penicillin-binding protein [K05366; EC 2.4.99.28, 3.4.16.4]
* LPB142_14340: penicillin-binding protein 1C [K05367; EC 2.4.99.28]
* LPB142_04480: penicillin-binding protein 2 [K05515; EC 3.4.16.4]
* LPB142_12765: D-alanyl-D-alanine carboxypeptidase [K07258; EC 3.4.16.4]
* LPB142_14680: D-alanyl-D-alanine carboxypeptidase [K07258; EC 3.4.16.4]
* LPB142_11740: D-alanyl-D-alanine carboxypeptidase/D-alanyl-D-alanine-endopeptidase [K07259; EC 3.4.16.4, 3.4.21.-]
* LPB142_05055: cytochrome [K08738]
* LPB142_12830: cytochrome [K08738]
* LPB142_14765: hypothetical protein [K08738]
* LPB142_05865: hypothetical protein [K21162]
* LPB142_00695: sterol-binding protein [K24843]
* LPB142_07725: ceramide glucosyltransferase [K29114; EC 2.4.1.-]

[Modules complete in this genome]
* Valine/isoleucine biosynthesis, pyruvate => valine / 2-oxobutanoate => isoleucine (M00019)
* Serine biosynthesis, glycerate-3P => serine (M00020)
* Cysteine biosynthesis, serine => cysteine (M00021)
* Shikimate pathway, phosphoenolpyruvate + erythrose-4P => chorismate (M00022)
* Tryptophan biosynthesis, chorismate => tryptophan (M00023)
* C10-C20 isoprenoid biosynthesis, bacteria (M00364)
* Ornithine biosynthesis, glutamate => ornithine (M00028)
* Pyrimidine degradation, uracil => beta-alanine, thymine => 3-aminoisobutanoate (M00046)
* De novo purine biosynthesis, PRPP + glutamine => IMP (M00048)
* Adenine ribonucleotide biosynthesis, IMP => ADP,ATP (M00049)
* Guanine ribonucleotide biosynthesis, IMP => GDP,GTP (M00050)
* Pyrimidine ribonucleotide biosynthesis, UMP => UDP/UTP,CDP/CTP (M00052)
* Cytochrome c oxidase, cbb3-type (M00156)
* Polyamine biosynthesis, arginine => ornithine => putrescine (M00134)
* beta-Oxidation, acyl-CoA synthesis (M00086)
* C1-unit interconversion, prokaryotes (M00140)
* Cytochrome bd ubiquinol oxidase (M00153)
* NADH:quinone oxidoreductase, prokaryotes (M00144)
* Succinate dehydrogenase, prokaryotes (M00149)
* Citrate cycle, first carbon oxidation, oxaloacetate => 2-oxoglutarate (M00010)
* Citrate cycle, second carbon oxidation, 2-oxoglutarate => oxaloacetate (M00011)
* PRPP biosynthesis, ribose-5P => PRPP (M00005)
* NAD biosynthesis, aspartate => quinolinate => NAD (M00115)
* Glutathione biosynthesis, glutamate => glutathione (M00118)
* Pentose phosphate pathway, non-oxidative phase, fructose-6P => ribose-5P (M00007)
* Entner-Doudoroff pathway, glucose-6P => glyceraldehyde-3P + pyruvate (M00008)
* Citrate cycle (TCA cycle, Krebs cycle) (M00009)
* Proline biosynthesis, glutamate => proline (M00015)
* Lysine biosynthesis, succinyl-DAP pathway, aspartate => lysine (M00016)
* Coenzyme A biosynthesis, pantothenate => CoA (M00120)
* Ethylmalonyl pathway (M00373)
* Cobalamin biosynthesis, cobyrinate a,c-diamide => cobalamin (M00122)
* C5 isoprenoid biosynthesis, non-mevalonate pathway (M00096)
* Propanoyl-CoA metabolism, propanoyl-CoA => succinyl-CoA (M00741)
* Cytochrome bc1 complex respiratory unit (M00151)
* UDP-Glc biosynthesis, Glc => UDP-Glc (M00549)
* Betaine biosynthesis, choline => betaine (M00555)
* Glycine cleavage system (M00621)
* Assimilatory nitrate reduction, nitrate => ammonia (M00531)
* Isoleucine biosynthesis, threonine => 2-oxobutanoate => isoleucine (M00570)
* F-type ATPase, prokaryotes and chloroplasts (M00157)
* Phosphate acetyltransferase-acetate kinase pathway, acetyl-CoA => acetate (M00579)
* Leucine biosynthesis, 2-oxoisovalerate => 2-oxoisocaproate (M00432)
* Fatty acid biosynthesis, initiation (M00082)
* Fatty acid biosynthesis, elongation (M00083)
* Pyruvate oxidation, pyruvate => acetyl-CoA (M00307)
* Phosphatidylethanolamine (PE) biosynthesis, PA => PS => PE (M00093)
* CAM (Crassulacean acid metabolism), light (M00169)
* Arginine biosynthesis, ornithine => arginine (M00844)
* dTDP-L-Rha biosynthesis, Glc-1P => dTDP-L-Rha (M00793)
* Glycogen biosynthesis, glucose-1P => glycogen/starch (M00854)
* Lipoic acid biosynthesis, plants and bacteria, octanoyl-ACP => dihydrolipoyl-E2/H (M00881)
* Molybdenum cofactor biosynthesis, GTP => molybdenum cofactor (M00880)
* Proline degradation, proline => glutamate (M00970)
* Guanine ribonucleotide degradation, GMP => Urate (M00959)
* Cobalamin biosynthesis, aerobic, uroporphyrinogen III => precorrin 2 => cobyrinate a,c-diamide (M00925)
* UDP-GlcNAc biosynthesis, prokaryotes, Fru-6P => UDP-GlcNAc (M00909)
* Adenine ribonucleotide degradation, AMP => Urate (M00958)
* UDP-MurNAc biosynthesis, Fru-6P => UDP-MurNAc (M00995)
* GDP-L-Fuc biosynthesis, GDP-Man => GDP-L-Fuc (M01016)
* UDP-GlcA/GalA biosynthesis, UDP-Glc => UDP-GlcA => UDP-GalA (M00999)
* GDP-Man biosynthesis, Fru-6P => GDP-Man (M01000)

[Related pathways]
* Glycolysis / Gluconeogenesis; Citrate cycle (TCA cycle); Pentose phosphate pathway; Pentose and glucuronate interconversions; Fructose and mannose metabolism; Galactose metabolism; Ascorbate and aldarate metabolism; Fatty acid biosynthesis; Fatty acid degradation; Secondary bile acid biosynthesis; Ubiquinone and other terpenoid-quinone biosynthesis; Oxidative phosphorylation; Arginine biosynthesis; Purine metabolism; Pyrimidine metabolism; Alanine, aspartate and glutamate metabolism; Glycine, serine and threonine metabolism; Monobactam biosynthesis; Cysteine and methionine metabolism; Valine, leucine and isoleucine degradation; Valine, leucine and isoleucine biosynthesis; Lysine biosynthesis; Lysine degradation; Arginine and proline metabolism; Carbapenem biosynthesis; Histidine metabolism; Tyrosine metabolism; Phenylalanine metabolism; Benzoate degradation; Tryptophan metabolism; Phenylalanine, tyrosine and tryptophan biosynthesis; Novobiocin biosynthesis; beta-Alanine metabolism; Taurine and hypotaurine metabolism; Selenocompound metabolism; Cyanoamino acid metabolism; D-Amino acid metabolism; Glutathione metabolism; Starch and sucrose metabolism; Amino sugar and nucleotide sugar metabolism; Streptomycin biosynthesis; Polyketide sugar unit biosynthesis; Acarbose and validamycin biosynthesis; Lipopolysaccharide biosynthesis; O-Antigen nucleotide sugar biosynthesis; O-Antigen repeat unit biosynthesis; Exopolysaccharide biosynthesis; Peptidoglycan biosynthesis; Teichoic acid biosynthesis; Glycerolipid metabolism; Inositol phosphate metabolism; Glycerophospholipid metabolism; Pyruvate metabolism; Chloroalkane and chloroalkene degradation; Naphthalene degradation; Glyoxylate and dicarboxylate metabolism; Nitrotoluene degradation; Propanoate metabolism; Butanoate metabolism; C5-Branched dibasic acid metabolism; One carbon pool by folate; Methane metabolism; Carbon fixation by Calvin cycle; Other carbon fixation pathways; Thiamine metabolism; Riboflavin metabolism; Vitamin B6 metabolism; Nicotinate and nicotinamide metabolism; Pantothenate and CoA biosynthesis; Biotin metabolism; Lipoic acid metabolism; Folate biosynthesis; Porphyrin metabolism; Terpenoid backbone biosynthesis; Limonene degradation; Carotenoid biosynthesis; Pinene, camphor and geraniol degradation; Nitrogen metabolism; Sulfur metabolism; Caprolactam degradation; Degradation of flavonoids; Biosynthesis of various plant secondary metabolites; Biosynthesis of enediyne antibiotics
